One subsystem of 999416.50 (emmamglass/PATHGENN), a genome-scale metabolic model of Parabacteroides distasonis CL03T12C09: 8 reactions and 8 genes.
The model file names no subsystems; reactions are grouped by the subsystem or pathway that their identifiers have in BiGG, VMH, KEGG or MetaCyc, so a group may be only a fragment of its pathway.
The model names genes by KEGG entries, such as pdi:BDI_0038. These are probably homologs, not this organism's own genes.

1. Indole Acetamide Hydrolase, EC 3.5.1.4
   Indole-3-acetamide + H2O => Indoleacetate + NH3  (cytosol)
   Genes: pdi:BDI_0038 or lagg:B0E33_10030

2. Indole-3-acetaldehyde:NAD+ oxidoreductase, EC 1.2.1.3
   Indoleacetaldehyde + H2O + NAD <=> NADH + 2 H+ + Indoleacetate  (cytosol)
   Genes: sld:T261_0279

3. 2-Aminomuconate Aminohydrolase, EC 3.5.99.5
   o-Aminomuconate + H2O => NH3 + 4-Oxalocrotonate  (cytosol)
   Genes: dji:CH75_03330 or sufl:FIL70_14010

4. Arylformamidase, EC 3.5.1.9
   N-Formylkynurenine + H2O <=> L-Kynurenine + Formate + H+  (cytosol)
   Genes: boi:BLM15_03970 or roo:G5S37_31135

5. Aryl-formylamine amidohydrolase, EC 3.5.1.9
   5-Hydroxy-N-formylkynurenine + H2O <=> 5-Hydroxykynurenine + Formate + H+  (cytosol)
   Genes: boi:BLM15_03970 or roo:G5S37_31135

6. N-Formylanthranilate amidohydrolase, EC 3.5.1.9
   Formylanthranilate + H2O <=> Formate + H+ + Anthranilate  (cytosol)
   Genes: boi:BLM15_03970 or roo:G5S37_31135

7. Hydorogen-peroxide:hydrogen-peroxide oxidoreductase, EC 1.11.1.21, 1.11.1.6
   2 3-Hydroxyanthranilate + 4 O2 => 2 O2- + Cinnavalininate + 2 H2O2 + 2 H+  (cytosol)
   Genes: parc:CI960_05590

8. 5-Hydroxyindoleacetaldehyde:NAD+ oxidoreductase, EC 1.2.1.3
   5-Hydroxyindoleacetaldehyde + H2O + NAD <=> 5-Hydroxyindoleacetate + NADH + 2 H+  (cytosol)
   Genes: sld:T261_0279

Genes: pdi:BDI_0038, lagg:B0E33_10030, dji:CH75_03330, sufl:FIL70_14010, boi:BLM15_03970, roo:G5S37_31135, parc:CI960_05590, sld:T261_0279

Subsystem: Tryptophan metabolism